D-Glutamine and D-glutamate metabolism in Gardnerella vaginalis
Subsystem of 2702.487 (emmamglass/bacterialvaginosis_interactions), a genome-scale metabolic model of Gardnerella vaginalis. It holds 3 reactions and 3 genes.
The model file names no subsystems; reactions are grouped by the subsystem or pathway that their identifiers have in BiGG, VMH, KEGG or MetaCyc, so a group may be only a fragment of its pathway.
Identifiers like gva:HMPREF0424_0440 are KEGG genes, often of other species, which seem to stand in for this genome's matching genes.

1. Glutamate Racemase, EC 5.1.1.3
   L-Glutamate <=> D-Glutamate  (cytosol)
   Genes: gva:HMPREF0424_0440

2. UDP-N-acetylmuramoyl-L-alanine:D-glutamate ligase(ADP-forming), EC 6.3.2.9
   UDP-N-acetylmuramoyl-L-alanine + ATP + D-Glutamate => UDP-N-acetylmuramoyl-L-alanyl-D-glutamate + ADP + Phosphate + H+  (cytosol)
   Genes: gva:HMPREF0424_1103

3. UDP-N-acetylmuramate:L-alanine ligase (ADP-forming), EC 6.3.2.8
   UDP-MurNAc + ATP + L-Alanine => UDP-N-acetylmuramoyl-L-alanine + ADP + Phosphate + H+  (cytosol)
   Genes: gva:HMPREF0424_1100